Other glycan degradation - Alteromonas stellipolaris LMG 21856
KEGG pathway asp00511
Organism: Alteromonas stellipolaris LMG 21856 (Prokaryotes > Bacteria > other Gammaproteobacteria > Alteromonas)
Projected from a reference pathway through KEGG orthologs, so not all of it need apply to this organism.
Class: Metabolism > Glycan biosynthesis and metabolism

Genes
  AOR13_3218: Beta-galactosidase [K01190; EC 3.2.1.23]
